SRR9222105.asm1 (Gibbons-Lab/2021_microbiome_course_data): Metabolite Repair
Organism: an organism or community that the file does not name
8 reactions and 2 genes.
The model file names no subsystems; reactions are grouped by the subsystem or pathway that their identifiers have in BiGG, VMH, KEGG or MetaCyc, so a group may be only a fragment of its pathway.

reaction | equation | compartment | EC | gene rule | PMID
NADH hydratase | H2O + NADH -> (R)-NADHX | cytosol | - | k141_44_46 (can also be spontaneous) | -
NADHX epimerase | Adenosine 5'-(3-{5-[(2S)-5-carbamoyl-2-hydroxy-3,4-dihydropyridin-1-yl]-5-deoxy-?-D-ribofuranosyl} dihydrogen diphosphate) <-> (R)-NADHX | cytosol | - | k141_45_35 | -
NADH hydratase | H2O + NADH -> Adenosine 5'-(3-{5-[(2S)-5-carbamoyl-2-hydroxy-3,4-dihydropyridin-1-yl]-5-deoxy-?-D-ribofuranosyl} dihydrogen diphosphate) | cytosol | - | k141_44_46 (can also be spontaneous) | -
NADHX dehydratase | ADP + Adenosine 5'-(3-{5-[(2S)-5-carbamoyl-2-hydroxy-3,4-dihydropyridin-1-yl]-5-deoxy-?-D-ribofuranosyl} dihydrogen diphosphate) -> AMP + H+ + NADH + Phosphate | cytosol | - | k141_45_35 | -
NADPH hydratase | H2O + NADPH -> (R)-NADPHX | cytosol | - | k141_44_46 (can also be spontaneous) | -
NADPHX epimerase | (R)-NADPHX <-> (S)-NADPHX | cytosol | - | k141_45_35 | -
NADPHX dehydratase | ADP + (S)-NADPHX -> AMP + H+ + NADPH + Phosphate | cytosol | - | k141_45_35 | -
NADPH hydratase | H2O + NADPH -> (S)-NADPHX | cytosol | - | k141_44_46 (can also be spontaneous) | -

Genes: k141_44_46, k141_45_35